Carbapenem biosynthesis - Ligilactobacillus salivarius UCC118
KEGG pathway lsl00332
Organism: Ligilactobacillus salivarius UCC118 (Prokaryotes > Bacteria > Bacilli > Ligilactobacillus)
The steps and any description are KEGG's general ones. This genome's genes are matched to them by orthology.
Class: Metabolism > Biosynthesis of other secondary metabolites

Carbapenems are broad-spectrum beta-lactam antibiotics, which are often considered as the antibiotics of last resort. A naturally occurring carbapenem, thienamycin, was first discovered in Streptomyces cattleya. This diagram shows how a simple carbapenem, carbapenem-3-carboxylate, is synthesized from malonyl-CoA and pyrroline-5-carboxylate. For structurally complex carbapenems, such as thienamycin, olivanic acid, epi-thienamycin and carbapenems of the OA-6129 group, uncertainty remains about the mechanism and timing for the inversion of the C-5 carbapenam bridgehead, the desaturation of the C-2/C-3 bond and the attachment of the C-2 and C-6 side chains.

## Reactions
- L-Glutamate => L-Glutamyl 5-phosphate. ATP + L-Glutamate <=> ADP + L-Glutamyl 5-phosphate (R00239, EC 2.7.2.11). Catalysed by glutamate 5-kinase: proB (LSL_1612).
- L-Glutamyl 5-phosphate => L-Glutamate 5-semialdehyde. L-Glutamate 5-semialdehyde + Orthophosphate + NADP+ <=> L-Glutamyl 5-phosphate + NADPH + H+ (R03313, EC 1.2.1.41). Catalysed by glutamate-5-semialdehyde dehydrogenase: proA (LSL_1611).
